. (ModelSEED/MicrobiomeNotebooks): Arginine and proline metabolism
Organism: Bacteroides intestinalis DSM 17393
24 reactions and 21 genes.
The model file names no subsystems; reactions are grouped by the subsystem or pathway that their identifiers have in BiGG, VMH, KEGG or MetaCyc, so a group may be only a fragment of its pathway.

1. carbamoyl-phosphate:N2-succinyl-L-ornithine carbamoyltransferase, EC 2.1.3.11
   H+ + Carbamoylphosphate + N2-Succinyl-L-ornithine → Phosphate + N-Succinyl-L-citrulline  (cytosol)
   Genes: NONHGB_02375

2. Proline dehydrogenase, EC 1.5.99.8
   FAD + L-Proline ⇌ FADH2 + 1-Pyrroline-5-carboxylate  (cytosol)
   Genes: NONHGB_06880

3. L-Proline:NADP+ 5-oxidoreductase, EC 1.5.1.2
   NADP + L-Proline ⇌ NADPH + 2 H+ + 1-Pyrroline-5-carboxylate  (cytosol)
   Genes: NONHGB_02095

4. L-Proline:NAD+ 5-oxidoreductase, EC 1.5.1.2
   NAD + L-Proline ⇌ NADH + 2 H+ + 1-Pyrroline-5-carboxylate  (cytosol)
   Genes: NONHGB_02095

5. L-arginine carboxy-lyase (agmatine-forming), EC 4.1.1.19
   L-Arginine + H+ → CO2 + Agmatine  (cytosol)
   Genes: NONHGB_03665

6. Agmatine iminohydrolase, EC 3.5.3.12
   H2O + Agmatine → NH3 + N-Carbamoylputrescine  (cytosol)
   Genes: NONHGB_16630

7. N-Carbamoylputrescine amidohydrolase, EC 3.5.1.53
   H2O + 2 H+ + N-Carbamoylputrescine → CO2 + NH3 + Putrescine  (cytosol)
   Genes: NONHGB_16635

8. acetyl-CoA:putrescine N-acetyltransferase, EC 2.3.1.57
   Acetyl-CoA + Putrescine → CoA + H+ + N-Acetylputrescine  (cytosol)
   Genes: NONHGB_18635

9. putrescine:2-oxoglutarate aminotransferase, EC 2.6.1.29, 2.6.1.82
   2-Oxoglutarate + Putrescine ⇌ L-Glutamate + 4-Aminobutanal  (cytosol)
   Genes: NONHGB_16120

10. ATP:L-glutamate 5-phosphotransferase, EC 2.7.2.11
   ATP + L-Glutamate → ADP + L-Glutamyl 5-phosphate  (cytosol)
   Genes: NONHGB_02215

11. L-glutamate-5-semialdehyde:NADP+ 5-oxidoreductase (phosphorylating), EC 1.2.1.41
   NADPH + H+ + L-Glutamyl 5-phosphate → NADP + Phosphate + L-Glutamate5-semialdehyde  (cytosol)
   Genes: NONHGB_02370

12. L-Glutamate 5-semialdehyde:NAD+ oxidoreductase, EC 1.2.1.88, 1.5.1.12
   H2O + NAD + L-Glutamate5-semialdehyde → NADH + L-Glutamate + 2 H+  (cytosol)
   Genes: NONHGB_06880

13. Acetyl-CoA:L-glutamate N-acetyltransferase, EC 2.3.1.1
   Acetyl-CoA + L-Glutamate → CoA + H+ + N-Acetyl-L-glutamate  (cytosol)
   Genes: NONHGB_17420 or NONHGB_18415 or NONHGB_18905 or NONHGB_19210

14. ATP:N-acetyl-L-glutamate 5-phosphotransferase, EC 2.7.2.8
   ATP + N-Acetyl-L-glutamate ⇌ ADP + n-acetylglutamyl-phosphate  (cytosol)
   Genes: NONHGB_03660

15. N-acetyl-L-glutamate-5-semialdehyde:NADP+ 5-oxidoreductase (phosphrylating), EC 1.2.1.38
   NADPH + H+ + n-acetylglutamyl-phosphate → NADP + Phosphate + 2-Acetamido-5-oxopentanoate  (cytosol)
   Genes: NONHGB_02085 or NONHGB_02085

16. L-Ornithine:2-oxo-acid aminotransferase, EC 2.6.1.13
   L-Glutamate + L-Glutamate5-semialdehyde → 2-Oxoglutarate + Ornithine  (cytosol)

17. N2-Acetyl-L-ornithine amidohydrolase, EC 3.5.1.14, 3.5.1.16
   H2O + N-Acetylornithine ⇌ Acetate + Ornithine  (cytosol)
   Genes: NONHGB_03190

18. N-acetyl-L-citrulline amidohydrolase, EC 3.5.1.16
   H2O + N-Acetyl-L-citrulline ⇌ Acetate + Citrulline  (cytosol)
   Genes: NONHGB_03190

19. Carbamoyl-phosphate:L-ornithine carbamoyltransferase, EC 2.1.3.3
   Ornithine + Carbamoylphosphate → Phosphate + H+ + Citrulline  (cytosol)
   Genes: NONHGB_02375

20. L-glutamate 5-semialdehyde dehydratase (spontaneous)
   L-Glutamate5-semialdehyde → H2O + H+ + 1-Pyrroline-5-carboxylate  (cytosol)

21. carboxyspermidine:NADP+ oxidoreductase, EC 1.5.1.-, 1.5.1.43
   NADPH + H+ + Putrescine + L-Aspartate4-semialdehyde ⇌ H2O + NADP + (2S)-2-amino-5-[(3-aminopropyl)amino]pentanoate  (cytosol)
   Genes: NONHGB_12775

22. carboxyspermidine carboxy-lyase (spermidine-forming), EC 4.1.1.-, 4.1.1.96
   H+ + (2S)-2-amino-5-[(3-aminopropyl)amino]pentanoate → CO2 + Spermidine  (cytosol)
   Genes: NONHGB_18695

23. L-Arginine amidinohydrolase, EC 3.5.3.1
   H2O + L-Arginine → Ornithine + Urea  (cytosol)
   Genes: NONHGB_13800 or NONHGB_13805

24. rxn05129
   Phosphocreatine → Phosphate + Creatinine  (cytosol)